cerevisiaeMod3 (notblank/Sacaromises-B-and-C), a genome-scale metabolic model of Saccharomyces cerevisiae S288C: subsystems with one or two reactions
The model file names no subsystems; reactions are grouped by the subsystem or pathway that their identifiers have in BiGG, VMH, KEGG or MetaCyc, so a group may be only a fragment of its pathway.

1. 2 HydroxybutyrateNAD oxidoreductase, EC 1.1.1.27
   2 Hydroxybutyrate + NAD+ <-> 2-Oxobutanoate + H+ + NADH  (cytosol)
Subsystem: Propanoate metabolism

1. 4 Aminobenzoate mitochondrial transport via diffusion
   4-Aminobenzoate [cytosol] <-> 4-Aminobenzoate [extracellular space]
Subsystem: Transport of unknown mechanism

1. 2 aminoadipate transaminase, EC 2.6.1.39
   2 Oxoadipate + L-Glutamate <-> L 2 Aminoadipate + 2-Oxoglutarate  (cytosol)
Subsystem: Lysine metabolism

1. Acetyl Coa carboxylase  mitochondrial, EC 6.4.1.2
   Acetyl-CoA + ATP + Bicarbonate <-> ADP + H+ + Malonyl CoA + Phosphate  (mitochondria)
   Genes: HFA1
Subsystem: Fatty acid synthesis

1. N acetylglucosamine 6 phosphate synthase, EC 2.3.1.4
   Acetyl-CoA + D-Glucosamine 6-phosphate <-> N-Acetyl-D-glucosamine 6-phosphate + CoA + H+  (cytosol)
   Genes: GNA1
2. Phosphoacetylglucosamine mutase, EC 5.4.2.3
   N-Acetyl-D-glucosamine 6-phosphate <-> N-Acetyl-D-glucosamine 1-phosphate  (cytosol)
   Genes: PCM1
Subsystem: Aminosugars metabolism

1. Phosphoribosylaminoimidazole carboxylase, EC 4.1.1.21
   5-amino-1-(5-phospho-D-ribosyl)imidazole + CO2 <-> 5-amino-1-(5-phospho-D-ribosyl)imidazole-4-carboxylate + H+  (cytosol)
   Genes: ADE2
Subsystem: IMP Biosynthesis

1. D arabinose 1 dehydrogenase  NADP, EC 1.1.1.117
   D Arabinose + NADP+ -> D Arabinono 1 4 lactone + H+ + NADPH  (cytosol)
   Genes: ARA1
2. D arabinono 1 4 lactone oxidase, EC 1.1.3.37
   D Arabinono 1 4 lactone + O2 <-> D erythro Ascorbate + Hydrogen peroxide  (cytosol)
   Genes: ALO1
Subsystem: Arabinose Metabolism

1. Arabinose reductase, EC 1.1.1.2, 1.1.1.21
   L-Arabinose + H+ + NADPH -> L Arabinitol + NADP+  (cytosol)
   Genes: GRE3
2. Xylitol dehydrogenase  D xyulose forming, EC 1.1.1.14, 1.1.1.9
   NAD+ + Xylitol -> H+ + NADH + D-Xylulose  (cytosol)
   Genes: XYL2
Subsystem: Pentose and glucuronate interconversions

1. L asparaginase  extracellular, EC 3.5.1.1, 3.5.1.38, 3.5.5.4
   L-Asparagine + H2O -> L-Aspartate + Ammonium  (extracellular space)
   Genes: ASP3-4 or ASP3-3 or ASP3-2 or ASP3-1
Subsystem: Asparagine metabolism

1. ATP maintenance requirement, EC 3.6.1.15, 3.6.1.3, 3.6.1.5
   ATP + H2O -> ADP + H+ + Phosphate  (cytosol)
2. Biomass SC5 notrace
   1.1348 1 3 beta D Glucan + 0.4588 L-Alanine + 0.046 AMP + 0.1607 L-Arginine + 0.1017 L-Asparagine + 0.2975 L-Aspartate + 59.276 ATP + 0.0447 CMP + 0.0066 L-Cysteine + 0.0036 DAMP + 0.0024 DCMP + 0.0024 DGMP + 0.0036 DTMP + 0.0007 Ergosterol + 0.1054 L-Glutamine + 0.3018 L-Glutamate + 0.2904 Glycine + 0.5185 Glycogen + 0.046 GMP + 59.276 H2O + 0.0663 L-Histidine + 0.1927 L-Isoleucine + 0.2964 L-Leucine + 0.2862 L-Lysine + 0.8079 Mannan + 0.0507 L-Methionine + 6e-06 Phosphatidate yeast specific + 6e-05 Phosphatidylcholine yeast specific + 4.5e-05 Phosphatidylethanolamine yeast specific + 0.1339 L-Phenylalanine + 0.1647 L-Proline + 1.7e-05 Phosphatidylserine yeast specific + 5.3e-05 Phosphatidyl 1D myo inositol yeast specific + 0.00099 Riboflavin + 0.1854 L-Serine + 0.02 Sulfate + 0.1914 L-Threonine + 0.0234 Trehalose + 6.6e-05 Triglyceride yeast specific + 0.0284 L-Tryptophan + 0.102 L-Tyrosine + 0.0599 UMP + 0.2646 L-Valine + 0.0015 Zymosterol -> 59.276 ADP + 58.7 H+ + 59.305 Phosphate  (cytosol)
Subsystem: Biomass and maintenance functions

1. Biotin acetyl CoA carboxylase ligase, EC 6.2.1.11, 6.3.4.10, 6.3.4.11
   ATP + Biotin + H+ -> Biotinyl 5 AMP + Diphosphate  (cytosol)
   Genes: BPL1
Subsystem: Biotin metabolism

1. R R  butanediol dehydrogenase, EC 1.1.1.4
   R R 2 3 Butanediol + NAD+ <-> R Acetoin + H+ + NADH  (cytosol)
   Genes: BDH1
2. HCO3 equilibration reaction, EC 4.2.1.1
   CO2 + H2O <-> H+ + Bicarbonate  (cytosol)
Subsystem: Butanoate metabolism

1. C s24 sterol reductase  endoplamic reticular, EC 1.3.1.71
   Ergosta 5 7 22 24 28 tetraen 3beta ol + H+ + NADPH -> Ergosterol + NADP+  (endoplasmic reticulum)
   Genes: ERG4
Subsystem: Steroid biosynthesis

1. Catalase, EC 1.11.1.21, 1.11.1.6
   2 Hydrogen peroxide -> 2 H2O + O2  (cytosol)
   Genes: CTT1
Subsystem: ROS Detoxification

1. Carnitine O acetyltransferase, EC 2.3.1.7
   Acetyl-CoA + L-Carnitine <-> O Acetylcarnitine + CoA  (cytosol)
   Genes: YAT1 or YAT2
Subsystem: Carnitine shuttle

1. CTP synthase  NH3, EC 6.3.4.2
   ATP + Ammonium + UTP -> ADP + CTP + 2 H+ + Phosphate  (cytosol)
   Genes: URA7 or URA8
Subsystem: Nucleotide Metabolism

1. DCMP deaminase, EC 3.5.4.12
   DCMP + H2O + H+ <-> DUMP + Ammonium  (cytosol)
   Genes: DCD1
Subsystem: Pyrimidine metabolism

1. Formate dehydrogenase, EC 1.2.1.2
   Formate + NAD+ -> CO2 + NADH  (cytosol)
   Genes: FDH1 or FDH2 or YPL276W
Subsystem: Methane metabolism

1. L glutamate 5 semialdehyde dehydratase  reversible  mitochondrial
   L-Glutamate 5-semialdehyde <-> 1-Pyrroline-5-carboxylate + H2O + H+  (mitochondria)
2. D1 pyrroline 5 carboxylate dehydrogenase  mitochondrial, EC 1.5.1.12
   L-Glutamate 5-semialdehyde + H2O + NADP+ -> L-Glutamate + 2 H+ + NADPH  (mitochondria)
   Genes: PUT2
Subsystem: Proline Metabolism

1. Geranylgeranyltranstransferase, EC 2.5.1.81
   Geranylgeranyl diphosphate + Isopentenyl diphosphate -> All trans Pentaprenyl diphosphate + Diphosphate  (cytosol)
Subsystem: Terpenoid backbone biosynthesis

1. Glucokinase, EC 2.7.1.2
   ATP + D-Glucose -> ADP + Beta D glucose 6 phosphate + H+  (cytosol)
   Genes: GLK1
2. Glycine cleavage complex  lipoamide   mitochondrial, EC 1.8.1, 1.8.1.4
   Dihydrolipoamide + NAD+ -> H+ + Lipoamide + NADH  (mitochondria)
   Genes: KGD1 and KGD2 and LPD1
Subsystem: GlycolysisGluconeogenesis

1. Glutathione peridoxase, EC 1.11.1.9
   2 Reduced glutathione + Hydrogen peroxide <-> Oxidized glutathione + 2 H2O  (cytosol)
   Genes: GRX2 or GRX1 or GPX2 or HYR1 or GPX1
2. Glutathione peroxidase  mitochondria, EC 1.11.1.9
   2 Reduced glutathione + Hydrogen peroxide <-> Oxidized glutathione + 2 H2O  (mitochondria)
   Genes: GRX5
Subsystem: Glutathione metabolism

1. HCO3 equilibrium reaction  nuclear, EC 4.2.1.1
   CO2 + H2O <-> H+ + Bicarbonate  (nucleus)
Subsystem: --

1. Itaconate  CoA ligase  ADP forming   mitochondrial, EC 6.2.1.5
   ATP + CoA + Itaconate <-> ADP + Itaconyl CoA + Phosphate  (mitochondria)
   Genes: LSC2 and LSC1
Subsystem: C5-Branched dibasic acid metabolism

1. NAPRTase (rev), EC 2.4.2.11
   H+ + Nicotinate + 5-Phospho-alpha-D-ribose 1-diphosphate -> Nicotinate D-ribonucleotide + Diphosphate  (cytosol)
   Genes: NPT1
Subsystem: Nicotinate and nicotinamide metabolism

1. Pyruvate carboxylase, EC 6.4.1.1
   ATP + Bicarbonate + Pyruvate -> ADP + H+ + Oxaloacetate + Phosphate  (cytosol)
   Genes: PYC1 or PYC2
Subsystem: TCA cycle

1. Phenylpyruvate decarboxylase, EC 4.1.1.-, 4.1.1.43
   H+ + Phenylpyruvate -> CO2 + Phenylacetaldehyde  (cytosol)
   Genes: PDC1 or PDC5 or PDC6 or ARO10
Subsystem: Aromatic Compounds Degradation, Phenylacetyl CoA Catabolom

1. Pyridoxine oxidase, EC 1.1.3.12, 1.4.3.5
   O2 + Pyridoxine <-> Hydrogen peroxide + Pyridoxal  (cytosol)
   Genes: PDX3
Subsystem: Vitamin B6 metabolism

1. Pyridoxal oxidase, EC 1.4.3.5
   2 H2O + Ammonium + 0.5 O2 + Pyridoxal <-> 2 Hydrogen peroxide + Pyridoxamine  (cytosol)
   Genes: PDX3
Subsystem: Pyridoxine Metabolism

1. Pyruvate peroxisomal transport via proton symport
   H+ [cytosol] + Pyruvate [cytosol] <-> H+ [peroxisome/glyoxysome] + Pyruvate [peroxisome/glyoxysome]
Subsystem: D-Alanine metabolism

1. Hydrogen peroxide reductase (thioredoxin), EC 1.11.1.15, 1.11.1.16
   Hydrogen peroxide + Reduced thioredoxin -> 2 H2O + Oxidized thioredoxin  (cytosol)
   Genes: (TRX1 and TSA2) or (TRX2 and TSA2)
Subsystem: Cofactor and Prosthetic Group Metabolism

1. Xylose reductase, EC 1.1.1.21, 1.1.1.307
   H+ + NADPH + D-Xylose -> NADP+ + Xylitol  (cytosol)
   Genes: GRE3
Subsystem: Xylose Metabolism